P3_C10 (Mvgnu/glyclact): Cysteine Metabolism
Organism: an organism or community that the file does not name
14 reactions and 21 genes.
The model file names no subsystems; reactions are grouped by the subsystem or pathway that their identifiers have in BiGG, VMH, KEGG or MetaCyc, so a group may be only a fragment of its pathway.

reaction | equation | compartment | EC | gene rule | PMID
Adenylyl-sulfate kinase | Adenosine 5'-phosphosulfate + ATP -> ADP + H+ + 3'-Phosphoadenylyl sulfate | cytosol | 2.7.1.25 | DEICAJGL_05659 | -
Phosphoadenylyl-sulfate reductase (thioredoxin) | 3'-Phosphoadenylyl sulfate + Reduced thioredoxin -> 2 H+ + Adenosine 3',5'-bisphosphate + Sulfite + Oxidized thioredoxin | cytosol | 1.8.4.8 | DEICAJGL_00493 or DEICAJGL_02181 or DEICAJGL_04830 or DEICAJGL_05661 | -
Alanyl aminopeptidase (cys-gly) | Cys Gly + H2O -> L-Cysteine + Glycine | cytosol | 3.4.11.1, 3.4.11.2, 3.4.11.23, 3.4.13.-, 3.4.13.18 | DEICAJGL_01955 or DEICAJGL_03505 or DEICAJGL_03847 or DEICAJGL_03900 or DEICAJGL_05703 or (DEICAJGL_00149 and DEICAJGL_05326) | -
Cysteine Desulfhydrase | L-Cysteine + H2O -> Hydrogen sulfide + Ammonium + Pyruvate | cytosol | 4.4.1.1, 4.4.1.28, 4.4.1.8 | DEICAJGL_01316 or DEICAJGL_04881 or DEICAJGL_05718 | -
Cysteine synthase | O-Acetyl-L-serine + Hydrogen sulfide -> Acetate + L-Cysteine + H+ | cytosol | 2.5.1.47, 2.5.1.65 | DEICAJGL_04072 | -
Cysteine desulfurase | L-Cysteine <-> L-Alanine + Sulfur | cytosol | - | DEICAJGL_03505 | -
Cysteine transaminase | 2-Oxoglutarate + L-Cysteine -> L-Glutamate + Mercaptopyruvate | cytosol | 2.6.1.1, 2.6.1.3 | - | -
3-mercaptopyruvate sulfurtransferase | Hydrogen cyanide + Mercaptopyruvate -> H+ + Pyruvate + Thiocyanate | cytosol | 2.8.1.2 | DEICAJGL_02420 | -
Cysteine synthase | O-Acetyl-L-serine + Hydrogen sulfide -> Acetate + L-Cysteine + H+ | cytosol | 2.5.1.47, 2.5.1.65 | DEICAJGL_05523 | -
D-cysteine desulfhydrase | D-Cysteine + H2O -> Hydrogen sulfide + Ammonium + Pyruvate | cytosol | 4.4.1.15 | DEICAJGL_01316 | -
Serine O-acetyltransferase | Acetyl-CoA + L-Serine <-> O-Acetyl-L-serine + CoA | cytosol | 2.3.1.30 | DEICAJGL_03739 or DEICAJGL_05282 | -
Cysteine synthase  Thiosulfate | O-Acetyl-L-serine + Reduced thioredoxin + Thiosulfate -> Acetate + L-Cysteine + H+ + Sulfite + Oxidized thioredoxin | cytosol | 2.5.1.47, 2.5.1.49, 4.2.99.8 | DEICAJGL_05523 | -
O-acetyl-L-serine sulfhydrylase | O-Acetyl-L-serine + Thiosulfate -> Acetate + S-Sulfo-L-cysteine | cytosol | 2.5.1.47 | DEICAJGL_04459 or DEICAJGL_05523 | -
S-sulfo-L-cysteine sulfite lyase | 2 Reduced glutathione + S-Sulfo-L-cysteine -> L-Cysteine + Oxidized glutathione + H+ + Sulfite | cytosol | - | - | -